2702.441 (emmamglass/bacterialvaginosis_interactions): Amino sugar and nucleotide sugar metabolism
Organism: Gardnerella vaginalis
11 reactions and 12 genes.
The model file names no subsystems; reactions are grouped by the subsystem or pathway that their identifiers have in BiGG, VMH, KEGG or MetaCyc, so a group may be only a fragment of its pathway.
The model names genes by KEGG entries, such as air:NCTC12972_01135. These are probably homologs, not this organism's own genes.

reaction | equation | compartment | EC | gene rule | PMID
chitobiose N-acetylglucosaminohydrolase | Chitobiose + H2O ⇌ 2 N-Acetyl-beta-D-glucosamine | cytosol | 3.2.1.52 | air:NCTC12972_01135 or vig:BKP57_05100 or gdj:Gdia_1396 or acel:acsn021_26320 | -
UDP-N-acetylmuramate:NADP+ oxidoreductase | UDP-MurNAc + NADP ⇌ UDP-N-acetylglucosamine enolpyruvate + NADPH + H+ | cytosol | 1.1.1.158, 1.3.1.98 | gvh:HMPREF9231_0227 | -
UDP-N-acetylmuramate:NADP+ oxidoreductase | UDP-MurNAc + NAD ⇌ NADH + H+ + UDP-N-acetylglucosamine enolpyruvate | cytosol | 1.1.1.158, 1.3.1.98 | gvh:HMPREF9231_0227 | -
N-Acetyl-D-glucosamine 6-phosphate 2-epimerase | N-Acetyl-D-glucosamine 6-phosphate ⇌ N-Acetylmannosamine 6-phosphate | cytosol | 5.1.3.9 | gvg:HMPREF0421_20175 | -
N-Acetyl-D-glucosamine-6-phosphate amidohydrolase | H2O + N-Acetyl-D-glucosamine 6-phosphate ⇌ Acetate + D-Glucosamine phosphate | cytosol | 3.5.1.25 | gvh:HMPREF9231_0061 | -
Phosphoglucosamine Mutase | D-Glucosamine phosphate ⇌ D-Glucosamine1-phosphate | cytosol | 5.4.2.10 | gvh:HMPREF9231_1123 | -
Glucosamine-1-Phosphate N-Acetyltransferase | Acetyl-CoA + D-Glucosamine1-phosphate → CoA + H+ + N-Acetyl-D-glucosamine1-phosphate | cytosol | 2.3.1.157 | gvh:HMPREF9231_0599 | -
Udp-N-Acetylglucosamine Diphosphorylase | N-Acetyl-D-glucosamine1-phosphate + UTP ⇌ PPi + UDP-N-acetylglucosamine | cytosol | 2.7.7.23 | gvh:HMPREF9231_0599 | -
Phosphoenolpyruvate:Udp-N-Acetyl-D-Glucosamine 1-Carboxyvinyl-Transferase | UDP-N-acetylglucosamine + Phosphoenolpyruvate → UDP-N-acetylglucosamine enolpyruvate + Phosphate | cytosol | 2.5.1.7 | gvh:HMPREF9231_1225 | -
D-Glucosamine-6-Phosphate Aminohydrolase (Ketol Isomerizing) | H2O + D-Glucosamine phosphate ⇌ 6-O-phosphonato-beta-D-fructofuranose + NH3 | cytosol | 3.5.99.6 | gvh:HMPREF9231_0060 | -
Udp-4-Deoxy-4-Formamido-L-Arabinose:Undecaprenyl-Phosphate 4-Deoxy-4-Formamido-L-Arabinosyltransferase | UDP-L-Ara4FN + H+ + Undecaprenylphosphate ⇌ Undecaprenyl phosphate alpha-L-Ara4FN + UDP | cytosol | 2.4.2.-, 2.7.8.30 | pmai:CF386_10915 | -

Genes: air:NCTC12972_01135, vig:BKP57_05100, gdj:Gdia_1396, acel:acsn021_26320, gvh:HMPREF9231_1123, gvh:HMPREF9231_0227, gvh:HMPREF9231_0060, gvg:HMPREF0421_20175, gvh:HMPREF9231_1225, gvh:HMPREF9231_0599, gvh:HMPREF9231_0061, pmai:CF386_10915